One subsystem of SRR9205971.asm1 (Gibbons-Lab/2021_microbiome_course_data), a genome-scale metabolic model of an organism or community that the file does not name: 3 reactions and 6 genes.
The model file names no subsystems; reactions are grouped by the subsystem or pathway that their identifiers have in BiGG, VMH, KEGG or MetaCyc, so a group may be only a fragment of its pathway.

1. Potassium transport out via proton antiport
   H+ [extracellular space] + Potassium [cytosol] => H+ [cytosol] + Potassium [extracellular space]
   Genes: k141_51_37

2. Nitrite transport, extracellular
   Nitrite [cytosol] <=> Nitrite [extracellular space]
   Genes: k141_65_64

3. Cation Diffusion Facilitator (Cdf) Tcdb:2.A.4.2.3
   Zinc [extracellular space] => Zinc [cytosol]
   Genes: k141_12_86 or k141_1_24 or k141_32_142 or k141_40_157

Subsystem: Channel-type facilitator